# Carbon metabolism - Chondrus crispus (carragheen)
KEGG pathway ccp01200
Organism: Chondrus crispus (carragheen) (Eukaryotes > Plants > Red algae > Florideophyceae)
Projected from a reference pathway through KEGG orthologs, so not all of it need apply to this organism.
Only part of this genome's gene assignments is listed here.
Class: Pathway map

[Reductive pentose phosphate cycle (Calvin cycle) (module M00165, complete in this genome)]
Step 1: CO2 + D-Ribulose 1,5-bisphosphate => 3-Phospho-D-glycerate. D-Ribulose 1,5-bisphosphate + CO2 + H2O <=> 2 3-Phospho-D-glycerate (R00024, EC 4.1.1.39). Catalysed by ribulose-bisphosphate carboxylase large chain: rbcL (CHC_950); ribulose-bisphosphate carboxylase small chain: rbcS (CHC_955).
Step 2: 3-Phospho-D-glycerate <=> 3-Phospho-D-glyceroyl phosphate. ATP + 3-Phospho-D-glycerate <=> ADP + 3-Phospho-D-glyceroyl phosphate (R01512, EC 2.7.2.3). Catalysed by phosphoglycerate kinase: CHC_T00004105001, CHC_T00009179001.
Step 3: 3-Phospho-D-glyceroyl phosphate <=> D-Glyceraldehyde 3-phosphate. D-Glyceraldehyde 3-phosphate + Orthophosphate + NAD+ <=> 3-Phospho-D-glyceroyl phosphate + NADH + H+ (R01061, EC 1.2.1.12). Catalysed by glyceraldehyde 3-phosphate dehydrogenase (phosphorylating): CHC_T00009523001. Alternatively: D-Glyceraldehyde 3-phosphate + Orthophosphate + NADP+ <=> 3-Phospho-D-glyceroyl phosphate + NADPH + H+ (R01063, EC 1.2.1.13). Catalysed by glyceraldehyde-3-phosphate dehydrogenase (NADP+) (phosphorylating): CHC_T00009438001.
Step 4: D-Glyceraldehyde 3-phosphate <=> Glycerone phosphate (R01015, EC 5.3.1.1). Catalysed by triosephosphate isomerase (TIM): CHC_T00009126001, CHC_T00009545001.
Step 5: D-Glyceraldehyde 3-phosphate + Glycerone phosphate <=> D-Fructose 1,6-bisphosphate. D-Fructose 1,6-bisphosphate <=> Glycerone phosphate + D-Glyceraldehyde 3-phosphate (R01068, EC 4.1.2.13). Catalysed by fructose-bisphosphate aldolase, class I: CHC_T00003826001, CHC_T00008397001, CHC_T00008586001.
Step 6: D-Fructose 1,6-bisphosphate => D-Fructose 6-phosphate. D-Fructose 1,6-bisphosphate + H2O <=> D-Fructose 6-phosphate + Orthophosphate (R00762, EC 3.1.3.11). Catalysed by fructose-1,6-bisphosphatase I: CHC_T00008537001, CHC_T00008570001.
Step 7: D-Fructose 6-phosphate + D-Glyceraldehyde 3-phosphate <=> D-Erythrose 4-phosphate + D-Xylulose 5-phosphate (R01067, EC 2.2.1.1). Catalysed by transketolase: CHC_T00005040001, CHC_T00009390001.
Step 8: D-Erythrose 4-phosphate + Glycerone phosphate => Sedoheptulose 1,7-bisphosphate. Sedoheptulose 1,7-bisphosphate <=> Glycerone phosphate + D-Erythrose 4-phosphate (R01829, EC 4.1.2.13). Catalysed by fructose-bisphosphate aldolase, class I: CHC_T00003826001, CHC_T00008397001, CHC_T00008586001.
Step 9: From the product of step 7: D-Erythrose 4-phosphate + D-Fructose 6-phosphate <=> Sedoheptulose 7-phosphate + D-Glyceraldehyde 3-phosphate. Sedoheptulose 7-phosphate + D-Glyceraldehyde 3-phosphate <=> D-Erythrose 4-phosphate + D-Fructose 6-phosphate (R08575, EC 2.2.1.2). Catalysed by transaldolase: CHC_T00000120001.
Step 10: From the product of step 8: Sedoheptulose 1,7-bisphosphate => Sedoheptulose 7-phosphate. Sedoheptulose 1,7-bisphosphate + H2O <=> Sedoheptulose 7-phosphate + Orthophosphate (R01845, EC 3.1.3.37). Catalysed by sedoheptulose-bisphosphatase: CHC_T00008369001.
Step 11: Sedoheptulose 7-phosphate + D-Glyceraldehyde 3-phosphate <=> D-Ribose 5-phosphate + D-Xylulose 5-phosphate (R01641, EC 2.2.1.1). Catalysed by transketolase: CHC_T00005040001, CHC_T00009390001.
Step 12: D-Ribose 5-phosphate <=> D-Ribulose 5-phosphate (R01056, EC 5.3.1.6). Catalysed by ribose 5-phosphate isomerase A: CHC_T00009264001.
Step 13: From the product of step 11: D-Xylulose 5-phosphate <=> D-Ribulose 5-phosphate. D-Ribulose 5-phosphate <=> D-Xylulose 5-phosphate (R01529, EC 5.1.3.1). Catalysed by ribulose-phosphate 3-epimerase: CHC_T00006121001, CHC_T00008270001.
Step 14: D-Ribulose 5-phosphate => D-Ribulose 1,5-bisphosphate. ATP + D-Ribulose 5-phosphate <=> ADP + D-Ribulose 1,5-bisphosphate (R01523, EC 2.7.1.19). Catalysed by phosphoribulokinase: CHC_T00008651001.

[Pentose phosphate pathway (Pentose phosphate cycle) (module M00004, complete in this genome)]
Step 1: beta-D-Glucose 6-phosphate => D-Glucono-1,5-lactone 6-phosphate. beta-D-Glucose 6-phosphate + NADP+ <=> D-Glucono-1,5-lactone 6-phosphate + NADPH + H+ (R02736, EC 1.1.1.363, 1.1.1.49). Catalysed by glucose-6-phosphate 1-dehydrogenase: CHC_T00005901001, CHC_T00010152001. Alternatively: beta-D-Glucose 6-phosphate + NAD+ <=> D-Glucono-1,5-lactone 6-phosphate + NADH + H+ (R10907, EC 1.1.1.363). Catalysed by glucose-6-phosphate 1-dehydrogenase: CHC_T00005901001, CHC_T00010152001.
Step 2: D-Glucono-1,5-lactone 6-phosphate => 6-Phospho-D-gluconate. D-Glucono-1,5-lactone 6-phosphate + H2O <=> 6-Phospho-D-gluconate (R02035, EC 3.1.1.31). Catalysed by 6-phosphogluconolactonase: CHC_T00000675001.
Step 3: 6-Phospho-D-gluconate => D-Ribulose 5-phosphate. 6-Phospho-D-gluconate + NADP+ <=> D-Ribulose 5-phosphate + CO2 + NADPH + H+ (R01528, EC 1.1.1.44). Catalysed by 6-phosphogluconate dehydrogenase: CHC_T00008523001. Alternatively: 6-Phospho-D-gluconate + NAD+ <=> D-Ribulose 5-phosphate + CO2 + NADH + H+ (R10221, EC 1.1.1.343). Catalysed by 6-phosphogluconate dehydrogenase: CHC_T00008523001.
Step 4: D-Ribulose 5-phosphate <=> D-Xylulose 5-phosphate. Reaction R01529 (CHC_T00006121001, CHC_T00008270001), as in step 13 of module M00165.
Step 5: From the product of step 3: D-Ribulose 5-phosphate <=> D-Ribose 5-phosphate. Reaction R01056 (CHC_T00009264001), as in step 12 of module M00165.
Step 6: D-Ribose 5-phosphate + D-Xylulose 5-phosphate <=> Sedoheptulose 7-phosphate + D-Glyceraldehyde 3-phosphate. Reaction R01641 (CHC_T00005040001, CHC_T00009390001), as in step 11 of module M00165.
Step 7: Sedoheptulose 7-phosphate + D-Glyceraldehyde 3-phosphate <=> D-Erythrose 4-phosphate + D-Fructose 6-phosphate. Reaction R08575 (CHC_T00000120001), as in step 9 of module M00165.
Step 8: D-Erythrose 4-phosphate + D-Xylulose 5-phosphate <=> D-Fructose 6-phosphate + D-Glyceraldehyde 3-phosphate. Reaction R01067 (CHC_T00005040001, CHC_T00009390001), as in step 7 of module M00165.
Step 9: D-Fructose 6-phosphate <=> alpha-D-Glucose 6-phosphate. alpha-D-Glucose 6-phosphate <=> D-Fructose 6-phosphate (R13199, EC 5.3.1.9). Catalysed by glucose-6-phosphate isomerase: CHC_T00008268001, CHC_T00009370001.
Step 10: alpha-D-Glucose 6-phosphate <=> beta-D-Glucose 6-phosphate (R02739, EC 5.3.1.9). Catalysed by glucose-6-phosphate isomerase: CHC_T00008268001, CHC_T00009370001.

[Glycolysis (Embden-Meyerhof pathway), glucose => pyruvate (module M00001, complete in this genome)]
Step 1: alpha-D-Glucose => alpha-D-Glucose 6-phosphate. ATP + alpha-D-Glucose <=> ADP + alpha-D-Glucose 6-phosphate (R01786, EC 2.7.1.2). Catalysed by glucokinase: CHC_T00001373001.
Step 2: alpha-D-Glucose 6-phosphate <=> D-Fructose 6-phosphate. Reaction R13199 (CHC_T00008268001, CHC_T00009370001), as in step 9 of module M00004.
Step 3: D-Fructose 6-phosphate => D-Fructose 1,6-bisphosphate. ATP + D-Fructose 6-phosphate <=> ADP + D-Fructose 1,6-bisphosphate (R00756, EC 2.7.1.11). Catalysed by 6-phosphofructokinase 1: CHC_T00009387001.
Step 4: D-Fructose 1,6-bisphosphate <=> Glycerone phosphate + D-Glyceraldehyde 3-phosphate. Reaction R01068 (CHC_T00003826001, CHC_T00008397001, CHC_T00008586001), as in step 5 of module M00165.
Step 5: Glycerone phosphate <=> D-Glyceraldehyde 3-phosphate. Reaction R01015 (CHC_T00009126001, CHC_T00009545001), as in step 4 of module M00165.
Step 6: D-Glyceraldehyde 3-phosphate <=> 3-Phospho-D-glyceroyl phosphate. Reaction R01061 (CHC_T00009523001), as in step 3 of module M00165. Alternatively: Reaction R01063 (CHC_T00009438001), as in step 3 of module M00165.
Step 7: 3-Phospho-D-glyceroyl phosphate <=> 3-Phospho-D-glycerate. Reaction R01512 (CHC_T00004105001, CHC_T00009179001), as in step 2 of module M00165.
Step 8: 3-Phospho-D-glycerate <=> 2-Phospho-D-glycerate. 2-Phospho-D-glycerate <=> 3-Phospho-D-glycerate (R01518, EC 5.4.2.12). Catalysed by 2,3-bisphosphoglycerate-independent phosphoglycerate mutase: CHC_T00000449001, CHC_T00001519001, CHC_T00004201001, CHC_T00007707001.
Step 9: 2-Phospho-D-glycerate <=> Phosphoenolpyruvate. 2-Phospho-D-glycerate <=> Phosphoenolpyruvate + H2O (R00658, EC 4.2.1.11). Catalysed by enolase 1/2/3: CHC_T00008490001, CHC_T00008696001, CHC_T00009127001.
Step 10: Phosphoenolpyruvate => Pyruvate. ATP + Pyruvate <=> ADP + Phosphoenolpyruvate (R00200, EC 2.7.1.40). Catalysed by pyruvate kinase: CHC_T00008482001, CHC_T00008530001, CHC_T00008652001.

[Citrate cycle, first carbon oxidation, oxaloacetate => 2-oxoglutarate (module M00010, complete in this genome)]
Step 1: Oxaloacetate + Acetyl-CoA <=> Citrate. Citrate + CoA <=> Acetyl-CoA + H2O + Oxaloacetate (R00351, EC 2.3.3.1). Catalysed by citrate synthase: CHC_T00007817001.
Step 2: Citrate => Isocitrate. Citrate <=> cis-Aconitate + H2O (R01325, EC 4.2.1.3). Catalysed by aconitate hydratase: CHC_T00008781001. Then: Isocitrate <=> cis-Aconitate + H2O (R01900, EC 4.2.1.3). Catalysed by aconitate hydratase: CHC_T00008781001. Alternatively: Citrate <=> Isocitrate (R01324, EC 4.2.1.3). Catalysed by aconitate hydratase: CHC_T00008781001.
Step 3: Isocitrate => 2-Oxoglutarate. Isocitrate + NADP+ <=> Oxalosuccinate + NADPH + H+ (R01899, EC 1.1.1.42). Catalysed by isocitrate dehydrogenase: CHC_T00009580001. Then: Oxalosuccinate <=> 2-Oxoglutarate + CO2 (R00268, EC 1.1.1.42). Catalysed by isocitrate dehydrogenase: CHC_T00009580001. Alternatively: Isocitrate + NADP+ <=> 2-Oxoglutarate + CO2 + NADPH + H+ (R00267, EC 1.1.1.42). Catalysed by isocitrate dehydrogenase: CHC_T00009580001. Alternatively: Isocitrate + NAD+ <=> 2-Oxoglutarate + CO2 + NADH + H+ (R00709, EC 1.1.1.41). Catalysed by isocitrate dehydrogenase (NAD+): CHC_T00008852001, CHC_T00009162001, CHC_T00009293001.

[Glycine cleavage system (module M00621, complete in this genome)]
Step 1: Glycine + Lipoylprotein <=> [Protein]-S8-aminomethyldihydrolipoyllysine + CO2 (R03425, EC 1.4.4.2). Catalysed by glycine cleavage system P protein (glycine dehydrogenase): CHC_T00009122001.
Step 2: [Protein]-S8-aminomethyldihydrolipoyllysine + Tetrahydrofolate <=> Dihydrolipoylprotein + 5,10-Methylenetetrahydrofolate + Ammonia (R04125, EC 2.1.2.10). Catalysed by glycine cleavage system T protein (aminomethyltransferase): CHC_T00008727001.
Step 3: Dihydrolipoylprotein => Lipoylprotein. Dihydrolipoylprotein + NAD+ <=> Lipoylprotein + NADH + H+ (R03815, EC 1.8.1.4). Catalysed by dihydrolipoyl dehydrogenase: CHC_T00008441001, CHC_T00010287001.
Step 4: From the substrate of step 2: Glycine + Tetrahydrofolate => Ammonia + 5,10-Methylenetetrahydrofolate. Glycine + Tetrahydrofolate + NAD+ <=> 5,10-Methylenetetrahydrofolate + Ammonia + CO2 + NADH + H+ (R01221, EC 1.4.1.27). Catalysed by glycine cleavage system P protein (glycine dehydrogenase): CHC_T00009122001; dihydrolipoyl dehydrogenase: CHC_T00008441001, CHC_T00010287001; glycine cleavage system T protein (aminomethyltransferase): CHC_T00008727001; glycine cleavage system H protein: CHC_T00006566001.

[Serine biosynthesis, glycerate-3P => serine (module M00020, complete in this genome)]
Step 1: 3-Phospho-D-glycerate => 3-Phosphonooxypyruvate. 3-Phospho-D-glycerate + NAD+ <=> 3-Phosphonooxypyruvate + NADH + H+ (R01513, EC 1.1.1.95). Catalysed by D-3-phosphoglycerate dehydrogenase / 2-oxoglutarate reductase: CHC_T00003586001.
Step 2: 3-Phosphonooxypyruvate => O-Phospho-L-serine. O-Phospho-L-serine + 2-Oxoglutarate <=> 3-Phosphonooxypyruvate + L-Glutamate (R04173, EC 2.6.1.52). Catalysed by phosphoserine aminotransferase: CHC_T00000094001, CHC_T00009221001.
Step 3: O-Phospho-L-serine => L-Serine. O-Phospho-L-serine + H2O <=> L-Serine + Orthophosphate (R00582, EC 3.1.3.3). Catalysed by phosphoserine phosphatase: CHC_T00007222001.

[Cysteine biosynthesis, serine => cysteine (module M00021, complete in this genome)]
Step 1: L-Serine => O-Acetyl-L-serine. L-Serine + Acetyl-CoA <=> O-Acetyl-L-serine + CoA (R00586, EC 2.3.1.30). Catalysed by serine O-acetyltransferase: CHC_T00008894001.
Step 2: O-Acetyl-L-serine + Hydrogen sulfide => L-Cysteine. O-Acetyl-L-serine + Hydrogen sulfide <=> L-Cysteine + Acetate (R00897, EC 2.5.1.47). Catalysed by cysteine synthase: CHC_T00008705001, CHC_T00008842001.

[CAM (Crassulacean acid metabolism), dark (module M00168, complete in this genome)]
Step 1: Phosphoenolpyruvate + CO2 => Oxaloacetate. Orthophosphate + Oxaloacetate <=> H2O + Phosphoenolpyruvate + CO2 (R00345, EC 4.1.1.31). Catalysed by phosphoenolpyruvate carboxylase: CHC_T00008437001.
Step 2: Oxaloacetate <=> (S)-Malate. (S)-Malate + NAD+ <=> Oxaloacetate + NADH + H+ (R00342, EC 1.1.1.37). Catalysed by malate dehydrogenase: CHC_T00008733001, CHC_T00009350001; malate dehydrogenase: CHC_T00008600001.

[Citrate cycle (TCA cycle, Krebs cycle) (module M00009, partly present)]
Step 1: Acetyl-CoA + Oxaloacetate <=> Citrate. Reaction R00351 (CHC_T00007817001), as in step 1 of module M00010.
Step 2: Citrate => Isocitrate. Reaction R01325 (CHC_T00008781001), as in step 2 of module M00010. Then: Reaction R01900 (CHC_T00008781001), as in step 2 of module M00010. Alternatively: Reaction R01324 (CHC_T00008781001), as in step 2 of module M00010.
Step 3: Isocitrate => 2-Oxoglutarate. Reaction R01899 (CHC_T00009580001), as in step 3 of module M00010. Then: Reaction R00268 (CHC_T00009580001), as in step 3 of module M00010. Alternatively: Reaction R00267 (CHC_T00009580001), as in step 3 of module M00010. Alternatively: Reaction R00709 (CHC_T00008852001, CHC_T00009162001, CHC_T00009293001), as in step 3 of module M00010.
Step 4: 2-Oxoglutarate + Enzyme N6-(lipoyl)lysine => [Dihydrolipoyllysine-residue succinyltransferase] S-succinyldihydrolipoyllysine. 2-Oxoglutarate + Thiamin diphosphate <=> 3-Carboxy-1-hydroxypropyl-ThPP + CO2 (R00621, EC 1.2.4.2). Catalysed by 2-oxoglutarate dehydrogenase E1 component: CHC_T00008312001. Then: 3-Carboxy-1-hydroxypropyl-ThPP + Enzyme N6-(lipoyl)lysine <=> [Dihydrolipoyllysine-residue succinyltransferase] S-succinyldihydrolipoyllysine + Thiamin diphosphate (R03316, EC 1.2.4.2). Catalysed by 2-oxoglutarate dehydrogenase E1 component: CHC_T00008312001. Alternatively: 2-Oxoglutarate + Enzyme N6-(lipoyl)lysine <=> [Dihydrolipoyllysine-residue succinyltransferase] S-succinyldihydrolipoyllysine + CO2 (R01700, EC 1.2.4.2). Catalysed by 2-oxoglutarate dehydrogenase E1 component: CHC_T00008312001.
Step 5: [Dihydrolipoyllysine-residue succinyltransferase] S-succinyldihydrolipoyllysine => Succinyl-CoA + Enzyme N6-(dihydrolipoyl)lysine. Succinyl-CoA + Enzyme N6-(dihydrolipoyl)lysine <=> CoA + [Dihydrolipoyllysine-residue succinyltransferase] S-succinyldihydrolipoyllysine (R02570, EC 2.3.1.61). Catalysed by 2-oxoglutarate dehydrogenase E2 component (dihydrolipoamide succinyltransferase): CHC_T00010023001.
Step 6: Enzyme N6-(dihydrolipoyl)lysine => Enzyme N6-(lipoyl)lysine. Enzyme N6-(dihydrolipoyl)lysine + NAD+ <=> Enzyme N6-(lipoyl)lysine + NADH + H+ (R07618, EC 1.8.1.4). Catalysed by dihydrolipoyl dehydrogenase: CHC_T00008441001, CHC_T00010287001.
Step 7: Succinyl-CoA <=> Succinate. GTP + Succinate + CoA <=> GDP + Orthophosphate + Succinyl-CoA (R00432, EC 6.2.1.4). Catalysed by succinyl-CoA synthetase alpha subunit: CHC_T00009212001; succinyl-CoA synthetase beta subunit: CHC_T00008602001. Alternatively: ITP + Succinate + CoA <=> IDP + Orthophosphate + Succinyl-CoA (R00727, EC 6.2.1.4). Catalysed by succinyl-CoA synthetase alpha subunit: CHC_T00009212001; succinyl-CoA synthetase beta subunit: CHC_T00008602001.
Step 8: Succinate <=> Fumarate. Quinone + Succinate <=> Hydroquinone + Fumarate (R02164, EC 1.3.5.1). Catalysed by succinate dehydrogenase (ubiquinone) flavoprotein subunit: CHC_T00008943001; succinate dehydrogenase (ubiquinone) iron-sulfur subunit: CHC_T00007584001, sdh2 (ChcroMp09); succinate dehydrogenase (ubiquinone) cytochrome b560 subunit: sdh3 (ChcroMp10).
Step 9: Fumarate <=> (S)-Malate. (S)-Malate <=> Fumarate + H2O (R01082, EC 4.2.1.2). Catalysed by fumarate hydratase, class II: CHC_T00008951001.
Step 10: (S)-Malate <=> Oxaloacetate. Reaction R00342 (CHC_T00008733001, CHC_T00009350001, CHC_T00008600001), as in step 2 of module M00168.

[Photorespiration (module M00532, partly present)]
Step 1: D-Ribulose 1,5-bisphosphate => 2-Phosphoglycolate + 3-Phospho-D-glycerate. D-Ribulose 1,5-bisphosphate + Oxygen <=> 3-Phospho-D-glycerate + 2-Phosphoglycolate (R03140, EC 4.1.1.39). Catalysed by ribulose-bisphosphate carboxylase large chain: rbcL; ribulose-bisphosphate carboxylase small chain: rbcS.
Step 2: 2-Phosphoglycolate => Glycolate. 2-Phosphoglycolate + H2O <=> Glycolate + Orthophosphate (R01334, EC 3.1.3.18). Catalysed by phosphoglycolate phosphatase: CHC_T00008858001.
Step 3: Glycolate + Oxygen <=> Glyoxylate + Hydrogen peroxide (R00475, EC 1.1.3.15). Catalysed by (S)-2-hydroxy-acid oxidase: CHC_T00004702001.
Step 4: Hydrogen peroxide => Oxygen. 2 Hydrogen peroxide <=> Oxygen + 2 H2O (R00009, EC 1.11.1.6). Catalysed by catalase: CHC_T00007915001.
Step 5: From the product of step 3: Glyoxylate + L-Glutamate => 2-Oxoglutarate + Glycine. Reaction R00372.
Step 6: Glycine => L-Serine. 5,10-Methylenetetrahydrofolate + Glycine + H2O <=> Tetrahydrofolate + L-Serine (R00945, EC 2.1.2.1). Catalysed by glycine hydroxymethyltransferase: CHC_T00003518001, CHC_T00008323001, CHC_T00009460001.
Step 7: L-Serine + Glyoxylate => Hydroxypyruvate + Glycine. Reaction R00588.
Step 8: Hydroxypyruvate => D-Glycerate. D-Glycerate + NADP+ <=> Hydroxypyruvate + NADPH + H+ (R01392, EC 1.1.1.79). Catalysed by glyoxylate/succinic semialdehyde reductase: CHC_T00008023001.
Step 9: D-Glycerate => 3-Phospho-D-glycerate. ATP + D-Glycerate <=> ADP + 3-Phospho-D-glycerate (R01514, EC 2.7.1.31). Catalysed by D-glycerate 3-kinase: CHC_T00002505001.
Step 10: From the product of step 7: Glycine => Ammonia. Reaction R01221 (CHC_T00009122001, CHC_T00008441001, CHC_T00010287001, CHC_T00008727001, CHC_T00006566001), as in step 4 of module M00621.

[C4-dicarboxylic acid cycle, NAD - malic enzyme type (module M00171, partly present)]
Step 1: Phosphoenolpyruvate => Oxaloacetate. Reaction R00345 (CHC_T00008437001), as in step 1 of module M00168.
Step 2: Oxaloacetate <=> L-Aspartate. L-Aspartate + 2-Oxoglutarate <=> Oxaloacetate + L-Glutamate (R00355, EC 2.6.1.1). Catalysed by aspartate aminotransferase, cytoplasmic: CHC_T00009477001; aspartate aminotransferase, mitochondrial: CHC_T00005085001.
Step 3: L-Aspartate <=> Oxaloacetate. Reaction R00355 (CHC_T00009477001, CHC_T00005085001), as in step 2 of module M00171.
Step 4: Oxaloacetate <=> (S)-Malate. Reaction R00342 (CHC_T00008733001, CHC_T00009350001, CHC_T00008600001), as in step 2 of module M00168.
Step 5: (S)-Malate <=> Pyruvate. (S)-Malate + NAD+ <=> Pyruvate + CO2 + NADH + H+ (R00214, EC 1.1.1.39). Catalysed by malate dehydrogenase (decarboxylating): CHC_T00008878001.
Step 6: Pyruvate <=> L-Alanine. Reaction R00258.
Step 7: L-Alanine <=> Pyruvate. Reaction R00258.
Step 8: Pyruvate => Phosphoenolpyruvate. Reaction R00206.

[Further reactions]
Acetyl-CoA => Malonyl-CoA. ATP + Acetyl-CoA + HCO3- <=> ADP + Orthophosphate + Malonyl-CoA (R00742, EC 6.4.1.2). Catalysed by acetyl-CoA carboxylase, biotin carboxylase subunit: CHC_T00007145001.
Succinate semialdehyde <=> 4-Hydroxybutanoic acid. 4-Hydroxybutanoic acid + NADP+ <=> Succinate semialdehyde + H+ + NADPH (R09281, EC 1.1.1.-). Catalysed by glyoxylate/succinic semialdehyde reductase: CHC_T00008023001.
Acetoacetyl-CoA <=> Acetyl-CoA. 2 Acetyl-CoA <=> CoA + Acetoacetyl-CoA (R00238, EC 2.3.1.9). Catalysed by acetyl-CoA C-acetyltransferase: CHC_T00008981001.
Acetate => Acetyl-CoA. ATP + Acetate + CoA <=> AMP + Diphosphate + Acetyl-CoA (R00235, EC 6.2.1.1). Catalysed by acetyl-CoA synthetase: CHC_T00008320001.
5,10-Methylenetetrahydrofolate => 5-Methyltetrahydrofolate. 5-Methyltetrahydrofolate + NAD+ <=> 5,10-Methylenetetrahydrofolate + NADH + H+ (R07168, EC 1.5.1.54). Catalysed by methylenetetrahydrofolate reductase (NADH): CHC_T00008486001.
Propanoyl-CoA => Propenoyl-CoA. Propanoyl-CoA + Oxygen <=> Propenoyl-CoA + Hydrogen peroxide (R12356, EC 1.3.3.6). Catalysed by acyl-CoA oxidase: CHC_T00007910001, CHC_T00008400001, CHC_T00008478001, CHC_T00008935001, CHC_T00009142001, CHC_T00009531001.
3-Hydroxypropionyl-CoA => 3-Hydroxypropanoate. 3-Hydroxypropanoate + CoA <=> 3-Hydroxypropionyl-CoA + H2O (R03158, EC 3.1.2.4). Catalysed by 3-hydroxyisobutyryl-CoA hydrolase: CHC_T00008307001.
(S)-Malate <=> Pyruvate + CO2. (S)-Malate + NADP+ <=> Pyruvate + CO2 + NADPH + H+ (R00216, EC 1.1.1.40). Catalysed by malate dehydrogenase (oxaloacetate-decarboxylating)(NADP+): CHC_T00009563001.
D-Ribose 5-phosphate <=> 5-Phospho-alpha-D-ribose 1-diphosphate. ATP + D-Ribose 5-phosphate <=> AMP + 5-Phospho-alpha-D-ribose 1-diphosphate (R01049, EC 2.7.6.1). Catalysed by ribose-phosphate pyrophosphokinase: CHC_T00007508001, CHC_T00008613001, CHC_T00008865001.
2-Oxoglutarate <=> L-Glutamate. L-Glutamate + NADP+ + H2O <=> 2-Oxoglutarate + Ammonia + NADPH + H+ (R00248, EC 1.4.1.3). Catalysed by glutamate dehydrogenase (NAD(P)+): CHC_T00010235001.
Pyruvate => Acetyl-CoA. Pyruvate + CoA + NAD+ <=> Acetyl-CoA + CO2 + NADH + H+ (R00209, EC 1.2.1.104). Catalysed by pyruvate dehydrogenase E1 component subunit alpha: pdhA (CHC_725), CHC_T00008732001; pyruvate dehydrogenase E1 component subunit beta: CHC_T00008442001; dihydrolipoyl dehydrogenase: CHC_T00008441001, CHC_T00010287001; pyruvate dehydrogenase E2 component (dihydrolipoyllysine-residue acetyltransferase): CHC_T00004322001, CHC_T00007380001, CHC_T00007488001.
Butanoyl-CoA => Crotonoyl-CoA. Butanoyl-CoA + FAD <=> FADH2 + Crotonoyl-CoA (R01175, EC 1.3.3.6). Catalysed by acyl-CoA oxidase: CHC_T00007910001, CHC_T00008400001, CHC_T00008478001, CHC_T00008935001, CHC_T00009142001, CHC_T00009531001.
2-Oxoglutarate => Succinyl-CoA. 2-Oxoglutarate + CoA + NAD+ <=> Succinyl-CoA + CO2 + NADH + H+ (R08549, EC 1.2.1.105). Catalysed by 2-oxoglutarate dehydrogenase E1 component: CHC_T00008312001; dihydrolipoyl dehydrogenase: CHC_T00008441001, CHC_T00010287001; 2-oxoglutarate dehydrogenase E2 component (dihydrolipoamide succinyltransferase): CHC_T00010023001.
alpha-D-Glucose 6-phosphate <=> beta-D-Fructose 6-phosphate (R02740, EC 5.3.1.9). Catalysed by glucose-6-phosphate isomerase: CHC_T00008268001, CHC_T00009370001.
L-Serine => Ammonia + Pyruvate. L-Serine <=> Pyruvate + Ammonia (R00220, EC 4.3.1.17, 4.3.1.19). Catalysed by threonine dehydratase: CHC_T00007475001; L-serine/L-threonine ammonia-lyase: CHC_T00009480001.
Formaldehyde => Formate. S-Formylglutathione + H2O <=> Formate + Glutathione (R00527, EC 3.1.2.12). Catalysed by S-formylglutathione hydrolase: CHC_T00009148001.
Formaldehyde => Formate. S-(Hydroxymethyl)glutathione + NAD+ <=> S-Formylglutathione + NADH + H+ (R06983, EC 1.1.1.284). Catalysed by S-(hydroxymethyl)glutathione dehydrogenase / alcohol dehydrogenase: CHC_T00010066001.

[Modules complete in this genome]
Serine biosynthesis, glycerate-3P => serine (M00020)
Cysteine biosynthesis, serine => cysteine (M00021)
Citrate cycle, first carbon oxidation, oxaloacetate => 2-oxoglutarate (M00010)
Glycolysis, core module involving three-carbon compounds (M00002)
Pentose phosphate pathway (Pentose phosphate cycle) (M00004)
PRPP biosynthesis, ribose-5P => PRPP (M00005)
Pentose phosphate pathway, oxidative phase, glucose-6P => ribulose-5P (M00006)
Glycolysis (Embden-Meyerhof pathway), glucose => pyruvate (M00001)
Pentose phosphate pathway, non-oxidative phase, fructose-6P => ribose-5P (M00007)
Glycine cleavage system (M00621)
CAM (Crassulacean acid metabolism), dark (M00168)
Pyruvate oxidation, pyruvate => acetyl-CoA (M00307)
Reductive pentose phosphate cycle (Calvin cycle) (M00165)
